C_beijerinckii_13821 (DriesClose/Validation-PaRMMoSaHN), a genome-scale metabolic model of an organism or community that the file does not name: subsystems with one or two reactions (part 3 of 5)

5'-deoxyadenosine degradation I
1. S-methyl-5'-thioadenosine:phosphate S-methyl-5-thio-alpha-D-ribosyl-transferase, EC 2.4.2.28
   Phosphate + 5-Methylthioadenosine <-> Adenine + methylthioribose-1-phosphate  (cytosol)
   Genes: EGBHEG_19285
2. 5-deoxyadenosine phosphorylase, EC 2.4.2.28
   Phosphate + 5'-Deoxyadenosine -> Adenine + 5-Deoxyribose-1-phosphate  (cytosol)
   Genes: EGBHEG_19285

benzoate degradation II (aerobic and anaerobic)
1. Benzoate:CoA ligase (AMP-forming), EC 6.2.1.25
   ATP + CoA + Benzoate -> PPi + H+ + AMP + Benzoyl-CoA  (cytosol)
   Genes: EGBHEG_01720

aminopropanol phosphate biosynthesis II
1. L-Threonine:NAD+ oxidoreductase, EC 1.1.1.103
   NAD + L-Threonine -> H+ + NADH + L-2-Amino-acetoacetate  (cytosol)
   Genes: EGBHEG_25660
2. (R)-1-Aminopropan-2-ol:NAD+ oxidoreductase, EC 1.1.1.75
   NAD + 1-Aminopropan-2-ol <-> H+ + NADH + Aminoacetone  (cytosol)
   Genes: EGBHEG_04990

L-threonine degradation II
1. L-Threonine:NAD+ oxidoreductase, EC 1.1.1.103
   NAD + L-Threonine -> H+ + NADH + L-2-Amino-acetoacetate  (cytosol)
   Genes: EGBHEG_25660

UDP-beta-L-arabinose biosynthesis I (from UDP-alpha-D-xylose)
1. UDP-L-arabinose 4-epimerase, EC 5.1.3.5
   UDP-L-arabinose <-> UDP-xylose  (cytosol)
   Genes: EGBHEG_07370 or EGBHEG_09190

Rapoport-Luebering glycolytic shunt
1. 2,3-bisphospho-D-glycerate 2-phosphohydrolase, EC 5.4.2.11, 3.1.3.13
   H2O + DPG -> Phosphate + 2 H+ + 3-Phosphoglycerate  (cytosol)
   Genes: EGBHEG_00010
2. 2-Phospho-D-glycerate 2,3-phosphomutase, EC 5.4.2.12
   2-Phospho-D-glycerate <-> 3-Phosphoglycerate  (cytosol)
   Genes: EGBHEG_00010 or EGBHEG_25945

D-arabinose degradation II
1. ATP:D-ribulose 5-phosphotransferase, EC 2.7.1.16
   ATP + D-Ribulose -> H+ + ADP + D-Ribulose5-phosphate  (cytosol)
   Genes: EGBHEG_12355

succinoglycan biosynthesis
1. UDP galactose:undecaprenyl-phosphate galactose phosphotransferase, EC 2.7.8.6
   UDP-galactose + Undecaprenylphosphate <-> UMP + alpha-D-Galactosyl-diphosphoundecaprenol  (cytosol)
   Genes: EGBHEG_07310

Salmonella enterica serotype O:4 O antigen biosynthesis (group B1)
1. UDP galactose:undecaprenyl-phosphate galactose phosphotransferase, EC 2.7.8.6
   UDP-galactose + Undecaprenylphosphate <-> UMP + alpha-D-Galactosyl-diphosphoundecaprenol  (cytosol)
   Genes: EGBHEG_07310

Salmonella enterica serotype O:8 O antigen biosynthesis
1. UDP galactose:undecaprenyl-phosphate galactose phosphotransferase, EC 2.7.8.6
   UDP-galactose + Undecaprenylphosphate <-> UMP + alpha-D-Galactosyl-diphosphoundecaprenol  (cytosol)
   Genes: EGBHEG_07310

Salmonella enterica serotype O:9 O antigen biosynthesis
1. UDP galactose:undecaprenyl-phosphate galactose phosphotransferase, EC 2.7.8.6
   UDP-galactose + Undecaprenylphosphate <-> UMP + alpha-D-Galactosyl-diphosphoundecaprenol  (cytosol)
   Genes: EGBHEG_07310

Salmonella enterica serotype O:3,10 O antigen biosynthesis
1. UDP galactose:undecaprenyl-phosphate galactose phosphotransferase, EC 2.7.8.6
   UDP-galactose + Undecaprenylphosphate <-> UMP + alpha-D-Galactosyl-diphosphoundecaprenol  (cytosol)
   Genes: EGBHEG_07310

Salmonella enterica serotype O:9,46 O antigen biosynthesis
1. UDP galactose:undecaprenyl-phosphate galactose phosphotransferase, EC 2.7.8.6
   UDP-galactose + Undecaprenylphosphate <-> UMP + alpha-D-Galactosyl-diphosphoundecaprenol  (cytosol)
   Genes: EGBHEG_07310

Salmonella enterica serotype O:2 O antigen biosynthesis
1. UDP galactose:undecaprenyl-phosphate galactose phosphotransferase, EC 2.7.8.6
   UDP-galactose + Undecaprenylphosphate <-> UMP + alpha-D-Galactosyl-diphosphoundecaprenol  (cytosol)
   Genes: EGBHEG_07310

Salmonella enterica serotype O:9,46,27 O antigen biosynthesis
1. UDP galactose:undecaprenyl-phosphate galactose phosphotransferase, EC 2.7.8.6
   UDP-galactose + Undecaprenylphosphate <-> UMP + alpha-D-Galactosyl-diphosphoundecaprenol  (cytosol)
   Genes: EGBHEG_07310

Porphyromonas gingivalis O-LPS antigen biosynthesis
1. UDP galactose:undecaprenyl-phosphate galactose phosphotransferase, EC 2.7.8.6
   UDP-galactose + Undecaprenylphosphate <-> UMP + alpha-D-Galactosyl-diphosphoundecaprenol  (cytosol)
   Genes: EGBHEG_07310

alginate degradation
1. ATP:2-dehydro-3-deoxy-D-gluconate 6-phosphotransferase, EC 2.7.1.178, 2.7.1.45
   ATP + 2-keto-3-deoxygluconate -> H+ + ADP + 2-Keto-3-deoxy-6-phosphogluconate  (cytosol)
   Genes: EGBHEG_24955
2. ATP:2-dehydro-3-deoxy-D-gluconate 6-phosphotransferase, EC 2.7.1.178, 2.7.1.45
   ATP + 2-keto-3-deoxygluconate -> H+ + ADP + 2-Dehydro-3-deoxy-D-galactonate 6-phosphate  (cytosol)
   Genes: EGBHEG_24955

2-deoxy-D-glucose 6-phosphate degradation
1. 2-Dehydro-3-deoxy-D-gluconate:NAD+ 5-oxidoreductase, EC 1.1.1.125
   NAD + 2-keto-3-deoxygluconate <-> H+ + NADH + 2,5-Diketo-3-deoxy-D-gluconate  (cytosol)
   Genes: EGBHEG_03160 or EGBHEG_07830 or EGBHEG_12445 or EGBHEG_14800 or EGBHEG_18890 or EGBHEG_24950
2. 2-deoxy-D-gluconate 3-dehydrogenase, EC 1.1.1.125
   NAD + 2-Deoxy-D-gluconate <-> H+ + NADH + 3-Dehydro-2-deoxy-D-gluconate  (cytosol)
   Genes: EGBHEG_03160 or EGBHEG_07830 or EGBHEG_12445 or EGBHEG_14800 or EGBHEG_18890 or EGBHEG_24950

oxalate degradation II
1. Succinyl-CoA:oxalate CoA-transferase, EC 2.8.3.2
   H+ + Oxalate + Succinyl-CoA <-> Succinate + Oxalyl-CoA  (cytosol)
2. oxalyl-CoA carboxy-lyase (formyl-CoA-forming), EC 4.1.1.8
   H+ + Oxalyl-CoA -> CO2 + Formyl-CoA  (cytosol)
   Genes: EGBHEG_05630 or EGBHEG_23935

methylamine degradation II
1. L-Glutamate:methylamine ligase (ADP-forming), EC 6.3.4.12
   ATP + L-Glutamate + Methanamine -> Phosphate + H+ + ADP + N5-Methyl-L-glutamine  (cytosol)
   Genes: EGBHEG_10360

trehalose degradation VI (periplasmic)
1. D-glucose 1-epimerase, EC 5.1.3.3
   D-Glucose <-> beta-D-Glucose  (cytosol)
   Genes: EGBHEG_08995
2. aldose-1-epimerase, EC 5.1.3.3
   beta D-Galactose <-> Galactose  (cytosol)
   Genes: EGBHEG_08995

myo-inositol degradation I
1. 2-Deoxy-5-keto-D-gluconic acid 6-phosphate Dihydroxyacetone phosphate-lyase, EC 4.1.2.29
   DKHP <-> Glycerone-phosphate + 3-Oxopropanoate  (cytosol)
   Genes: EGBHEG_00765 or EGBHEG_04745 or EGBHEG_04750 or EGBHEG_08595

D-arabitol degradation
1. ATP:D-xylulose 5-phosphotransferase, EC 2.7.1.17
   ATP + D-Lyxulose -> H+ + ADP + D-Xylulose5-phosphate  (cytosol)
   Genes: EGBHEG_03090 or EGBHEG_12355

xylitol degradation
1. Xylitol:NAD+ 2-oxidoreductase (D-xylulose-forming), EC 1.1.1.9
   NAD + Xylitol <-> H+ + NADH + D-Lyxulose  (cytosol)
   Genes: EGBHEG_07825 or EGBHEG_20870 or EGBHEG_25660
2. ATP:D-xylulose 5-phosphotransferase, EC 2.7.1.17
   ATP + D-Lyxulose -> H+ + ADP + D-Xylulose5-phosphate  (cytosol)
   Genes: EGBHEG_03090 or EGBHEG_12355

L-histidine degradation III
1. 5-Formiminotetrahydrofolate ammonia-lyase (cyclizing), EC 4.3.1.4
   2 H+ + 5-Formiminotetrahydrofolate -> NH3 + 5-10-Methenyltetrahydrofolate  (cytosol)
   Genes: EGBHEG_18440
2. 5,10-Methenyltetrahydrofolate 5-hydrolase(decyclizing), EC 3.5.4.9
   H2O + 5-10-Methenyltetrahydrofolate <-> H+ + 10-Formyltetrahydrofolate  (cytosol)
   Genes: EGBHEG_22050

tetrahydrofolate salvage from 5,10-methenyltetrahydrofolate
1. 5,10-Methenyltetrahydrofolate 5-hydrolase(decyclizing), EC 3.5.4.9
   H2O + 5-10-Methenyltetrahydrofolate <-> H+ + 10-Formyltetrahydrofolate  (cytosol)
   Genes: EGBHEG_22050
2. 10-Formyltetrahydrofolate:5'-phosphoribosylglycinamide formyltransferase, EC 2.1.2.2
   10-Formyltetrahydrofolate + GAR <-> H+ + Tetrahydrofolate + N-Formyl-GAR  (cytosol)
   Genes: EGBHEG_18815

geranyl diphosphate biosynthesis
1. Dimethylallyl-diphosphate:isopentenyl-diphosphate, EC 2.5.1.1
   Isopentenyldiphosphate + DMAPP <-> PPi + H+ + Geranyldiphosphate  (cytosol)
   Genes: EGBHEG_22065

trans, trans-farnesyl diphosphate biosynthesis
1. Dimethylallyl-diphosphate:isopentenyl-diphosphate, EC 2.5.1.1
   Isopentenyldiphosphate + DMAPP <-> PPi + H+ + Geranyldiphosphate  (cytosol)
   Genes: EGBHEG_22065
2. Geranyl-diphosphate:isopentenyl-diphosphate geranyltrans-transferase, EC 2.5.1.10
   Isopentenyldiphosphate + Geranyldiphosphate -> PPi + H+ + Farnesyldiphosphate  (cytosol)
   Genes: EGBHEG_22065

(3S)-linalool biosynthesis
1. Dimethylallyl-diphosphate:isopentenyl-diphosphate, EC 2.5.1.1
   Isopentenyldiphosphate + DMAPP <-> PPi + H+ + Geranyldiphosphate  (cytosol)
   Genes: EGBHEG_22065

linalool biosynthesis I
1. Dimethylallyl-diphosphate:isopentenyl-diphosphate, EC 2.5.1.1
   Isopentenyldiphosphate + DMAPP <-> PPi + H+ + Geranyldiphosphate  (cytosol)
   Genes: EGBHEG_22065

ipsdienol biosynthesis
1. Dimethylallyl-diphosphate:isopentenyl-diphosphate, EC 2.5.1.1
   Isopentenyldiphosphate + DMAPP <-> PPi + H+ + Geranyldiphosphate  (cytosol)
   Genes: EGBHEG_22065

viridicatumtoxin biosynthesis
1. Dimethylallyl-diphosphate:isopentenyl-diphosphate, EC 2.5.1.1
   Isopentenyldiphosphate + DMAPP <-> PPi + H+ + Geranyldiphosphate  (cytosol)
   Genes: EGBHEG_22065

(3R)-linalool biosynthesis
1. Dimethylallyl-diphosphate:isopentenyl-diphosphate, EC 2.5.1.1
   Isopentenyldiphosphate + DMAPP <-> PPi + H+ + Geranyldiphosphate  (cytosol)
   Genes: EGBHEG_22065

taurine biosynthesis I
1. 3-Sulfo-L-alanine carboxy-lyase (taurine-forming), EC 4.1.1.29
   H+ + L-Cysteate -> CO2 + Taurine  (cytosol)
   Genes: EGBHEG_19380

taurine degradation III
1. Taurine:2-oxoglutarate aminotransferase, EC 2.6.1.55
   2-Oxoglutarate + Taurine -> L-Glutamate + Sulfoacetaldehyde  (cytosol)
   Genes: EGBHEG_00955 or EGBHEG_08760 or EGBHEG_09505

vitamin B6 degradation
1. Pyridoxamine:pyruvate aminotransferase, EC 2.6.1.30
   Pyruvate + PM <-> Pyridoxal + L-Alanine  (cytosol)
   Genes: EGBHEG_26590
2. Pyridoxal:NAD+ 4-oxidoreductase, EC 1.1.1.107
   NAD + Pyridoxal <-> H+ + NADH + 4-Pyridoxolactone  (cytosol)
   Genes: EGBHEG_12445

bacilysin biosynthesis
1. Chorismate pyruvatemutase, EC 5.4.99.5
   Chorismate -> Prephenate  (cytosol)
   Genes: EGBHEG_08280

4-aminobenzoate biosynthesis
1. chorismate:L-glutamine aminotransferase, EC 2.6.1.85, 6.3.5.8
   L-Glutamine + Chorismate <-> L-Glutamate + ADC  (cytosol)
   Genes: (EGBHEG_10810 or EGBHEG_22295) and (EGBHEG_10815 or EGBHEG_22290)
2. 4-amino-4-deoxychorismate pyruvate-lyase, EC 4.1.3.38
   ADC -> H+ + Pyruvate + ABEE  (cytosol)
   Genes: EGBHEG_10820

chloramphenicol biosynthesis
1. chorismate:L-glutamine aminotransferase, EC 2.6.1.85, 6.3.5.8
   L-Glutamine + Chorismate <-> L-Glutamate + ADC  (cytosol)
   Genes: (EGBHEG_10810 or EGBHEG_22295) and (EGBHEG_10815 or EGBHEG_22290)

3-dimethylallyl-4-hydroxybenzoate biosynthesis
1. Prephenate:NAD+ oxidoreductase(decarboxylating), EC 1.3.1.12
   NAD + Prephenate -> CO2 + NADH + p-hydroxyphenylpyruvate  (cytosol)
   Genes: EGBHEG_08280

L-carnitine biosynthesis
1. (R)-Lactaldehyde:NAD+ 2-oxidoreductase, EC 1.2.1.47
   H2O + NAD + D-Lactaldehyde -> 2 H+ + NADH + D-Lactate  (cytosol)
   Genes: EGBHEG_04120 or EGBHEG_26430 or EGBHEG_26450
2. 4-Trimethylammoniobutanal:NAD+ 1-oxidoreductase, EC 1.2.1.3, 1.1.1.70
   H2O + NAD + 4-Trimethylammoniobutanal <-> 2 H+ + NADH + gamma-butyrobetaine  (cytosol)
   Genes: EGBHEG_04120 or EGBHEG_26430 or EGBHEG_26450

D-gluconate degradation
1. ATP:D-Gluconate 6-phosphotransferase, EC 2.7.1.12
   ATP + GLCN -> H+ + ADP + 6-Phospho-D-gluconate  (cytosol)
   Genes: EGBHEG_03090 or EGBHEG_12355

indole-3-acetate degradation II
1. benzoylformate carboxy-lyase (benzaldehyde-forming), EC 4.1.1.7
   H+ + Benzoylformate -> CO2 + Benzaldehyde  (cytosol)
   Genes: EGBHEG_23935
2. 4-Hydroxybenzoylformate carboxy-lyase, EC 4.1.1.7
   H+ + 4-Hydroxybenzoylformate -> CO2 + p-Hydroxybenzaldehyde  (cytosol)
   Genes: EGBHEG_23935

caffeine degradation III (bacteria, via demethylation)
1. hypoxanthine:NAD+ oxidoreductase, EC 1.17.1.4
   H2O + NAD + HYXN <-> H+ + NADH + XAN  (cytosol)
   Genes: EGBHEG_01185 or EGBHEG_01195 or EGBHEG_01200 or EGBHEG_25080 or EGBHEG_25085 or EGBHEG_25115

theophylline degradation
1. hypoxanthine:NAD+ oxidoreductase, EC 1.17.1.4
   H2O + NAD + HYXN <-> H+ + NADH + XAN  (cytosol)
   Genes: EGBHEG_01185 or EGBHEG_01195 or EGBHEG_01200 or EGBHEG_25080 or EGBHEG_25085 or EGBHEG_25115

3-dehydroquinate biosynthesis I
1. Phosphoenolpyruvate:D-erythrose-4-phosphate C-(1-carboxyvinyl)transferase (phosphate hydrolysing, 2-carboxy-2-oxoethyl-forming), EC 2.5.1.54, 4.1.2.15
   H2O + Phosphoenolpyruvate + D-Erythrose4-phosphate -> Phosphate + DAHP  (cytosol)
   Genes: EGBHEG_03365
2. 2-Dehydro-3-deoxy-D-arabino-heptonate 7-phosphate phosphate-lyase (cyclyzing), EC 4.2.3.4, 4.6.1.3
   DAHP -> Phosphate + 5-Dehydroquinate  (cytosol)
   Genes: EGBHEG_08265

androgen biosynthesis
1. Testosterone:NADP+ 17-oxidoreductase, EC 1.1.1.64
   NADP + Testosterone <-> H+ + NADPH + Androstenedione  (cytosol)
   Genes: EGBHEG_23010

backdoor pathway of androgen biosynthesis
1. Testosterone:NADP+ 17-oxidoreductase, EC 1.1.1.64
   NADP + Testosterone <-> H+ + NADPH + Androstenedione  (cytosol)
   Genes: EGBHEG_23010

11-oxyandrogens biosynthesis
1. Testosterone:NADP+ 17-oxidoreductase, EC 1.1.1.64
   NADP + Testosterone <-> H+ + NADPH + Androstenedione  (cytosol)
   Genes: EGBHEG_23010

D-glucuronate degradation I
1. Xylitol:NADP+ 4-oxidoreductase (L-xylulose-forming), EC 1.1.1.10
   NADP + Xylitol <-> H+ + NADPH + L-Lyxulose  (cytosol)
   Genes: EGBHEG_24950

scopoletin biosynthesis
1. S-Adenosyl-L-methionine:caffeoyl-CoA 3-O-methyltransferase, EC 2.1.1.104
   S-Adenosyl-L-methionine + Caffeoyl-CoA <-> H+ + S-Adenosyl-homocysteine + Feruloyl-CoA  (cytosol)
   Genes: EGBHEG_19225
2. S-adenosyl-L-methionine:caffeoyl-CoA 3-O-methyltransferase, EC 2.1.1.104
   S-Adenosyl-L-methionine + 5-Hydroxyferuloyl-CoA <-> 2 H+ + S-Adenosyl-homocysteine + Sinapoyl-CoA  (cytosol)
   Genes: EGBHEG_19225

phenylpropanoids methylation (ice plant)
1. S-Adenosyl-L-methionine:caffeoyl-CoA 3-O-methyltransferase, EC 2.1.1.104
   S-Adenosyl-L-methionine + Caffeoyl-CoA <-> H+ + S-Adenosyl-homocysteine + Feruloyl-CoA  (cytosol)
   Genes: EGBHEG_19225
2. S-adenosyl-L-methionine:caffeoyl-CoA 3-O-methyltransferase, EC 2.1.1.104
   S-Adenosyl-L-methionine + 5-Hydroxyferuloyl-CoA <-> 2 H+ + S-Adenosyl-homocysteine + Sinapoyl-CoA  (cytosol)
   Genes: EGBHEG_19225

L-arginine degradation XI
1. 4-Guanidinobutanoate amidinohydrolase, EC 3.5.3.7
   H2O + 4-Guanidinobutanoate -> Urea + GABA  (cytosol)

L-arginine degradation XII
1. 4-Guanidinobutanoate amidinohydrolase, EC 3.5.3.7
   H2O + 4-Guanidinobutanoate -> Urea + GABA  (cytosol)
2. 2-oxo-5-Guanidinopentanoate carboxy-lyase, EC 4.1.1.75
   H+ + 2-Oxo-5-guanidinopentanoate -> CO2 + 4-Guanidinobutanal  (cytosol)
   Genes: EGBHEG_04425 or EGBHEG_04925 or EGBHEG_05630 or EGBHEG_23935

methyl phomopsenoate biosynthesis
1. Geranyl-diphosphate:isopentenyl-diphosphate geranyltrans-transferase, EC 2.5.1.10
   Isopentenyldiphosphate + Geranyldiphosphate -> PPi + H+ + Farnesyldiphosphate  (cytosol)
   Genes: EGBHEG_22065
2. trans,trans-Farnesyl-diphosphate:isopentenyl-diphosphate farnesyltranstransferase, EC 2.5.1.29
   Isopentenyldiphosphate + Farnesyldiphosphate -> PPi + H+ + Geranylgeranyl diphosphate  (cytosol)
   Genes: EGBHEG_22065

geranylgeranyl diphosphate biosynthesis
1. trans,trans-Farnesyl-diphosphate:isopentenyl-diphosphate farnesyltranstransferase, EC 2.5.1.29
   Isopentenyldiphosphate + Farnesyldiphosphate -> PPi + H+ + Geranylgeranyl diphosphate  (cytosol)
   Genes: EGBHEG_22065

fusicoccin A biosynthesis
1. trans,trans-Farnesyl-diphosphate:isopentenyl-diphosphate farnesyltranstransferase, EC 2.5.1.29
   Isopentenyldiphosphate + Farnesyldiphosphate -> PPi + H+ + Geranylgeranyl diphosphate  (cytosol)
   Genes: EGBHEG_22065

plaunotol biosynthesis
1. trans,trans-Farnesyl-diphosphate:isopentenyl-diphosphate farnesyltranstransferase, EC 2.5.1.29
   Isopentenyldiphosphate + Farnesyldiphosphate -> PPi + H+ + Geranylgeranyl diphosphate  (cytosol)
   Genes: EGBHEG_22065

paspaline biosynthesis
1. trans,trans-Farnesyl-diphosphate:isopentenyl-diphosphate farnesyltranstransferase, EC 2.5.1.29
   Isopentenyldiphosphate + Farnesyldiphosphate -> PPi + H+ + Geranylgeranyl diphosphate  (cytosol)
   Genes: EGBHEG_22065

brassicicene C biosynthesis
1. trans,trans-Farnesyl-diphosphate:isopentenyl-diphosphate farnesyltranstransferase, EC 2.5.1.29
   Isopentenyldiphosphate + Farnesyldiphosphate -> PPi + H+ + Geranylgeranyl diphosphate  (cytosol)
   Genes: EGBHEG_22065

ophiobolin F biosynthesis
1. trans,trans-Farnesyl-diphosphate:isopentenyl-diphosphate farnesyltranstransferase, EC 2.5.1.29
   Isopentenyldiphosphate + Farnesyldiphosphate -> PPi + H+ + Geranylgeranyl diphosphate  (cytosol)
   Genes: EGBHEG_22065

fructose degradation
1. ATP:D-fructose-1-phosphate 6-phosphotransferase, EC 2.7.1.56
   ATP + D-fructose-1-phosphate -> H+ + ADP + D-fructose-1,6-bisphosphate  (cytosol)
   Genes: EGBHEG_00460
2. ATP:D-tagatose-6-phosphate 1-phosphotransferase, EC 2.7.1.11
   ATP + D-Tagatose 6-phosphate -> H+ + ADP + D-Tagatose 1,6-biphosphate  (cytosol)
   Genes: EGBHEG_00460 or EGBHEG_06845 or EGBHEG_18480

(S)-reticuline biosynthesis II
1. 3,4-Dihydroxy-L-phenylalanine:2-oxoglutarate aminotransferase, EC 2.6.1.49
   2-Oxoglutarate + L-Dopa <-> L-Glutamate + 3-(3,4-Dihydroxyphenyl)pyruvate  (cytosol)
   Genes: EGBHEG_04120 or EGBHEG_26430 or EGBHEG_26450

ferrichrome A biosynthesis
1. (S)-3-Hydroxy-3-methylglutaryl-CoA hydro-lyase (trans-3-methylglutaconyl-CoA-forming), EC 4.2.1.18
   HMG-CoA <-> H2O + 3-Methylglutaconyl-CoA  (cytosol)
   Genes: EGBHEG_23555

base-degraded thiamine salvage
1. Thiamin hydrolase, EC 3.5.99.2
   H2O + Thiamin -> H+ + Toxopyrimidine + 4-Methyl-5--2-hydroxyethyl-thiazole  (cytosol)
   Genes: EGBHEG_01675

rutin degradation
1. quercetin:oxygen 2,3-oxidoreductase (decyclizing), EC 1.13.11.24
   H+ + O2 + Quercetin <-> CO + 2-Protocatechoylphloroglucinolcarboxylate  (cytosol)
   Genes: EGBHEG_16450

N-methyl-Δ1-pyrrolinium cation biosynthesis
1. Tryptamine:oxygen oxidoreductase(deaminating)(flavin-containing), EC 1.4.3.4, 1.4.3.9
   H2O + O2 + Tryptamine -> H2O2 + NH3 + Indoleacetaldehyde  (cytosol)
   Genes: EGBHEG_10885

flavonoid biosynthesis
1. Ferulate:CoA ligase (AMP-forming), EC 6.2.1.34
   ATP + CoA + Ferulate -> PPi + H+ + AMP + Feruloyl-CoA  (cytosol)
   Genes: EGBHEG_01720

xanthohumol biosynthesis
1. Ferulate:CoA ligase (AMP-forming), EC 6.2.1.34
   ATP + CoA + Ferulate -> PPi + H+ + AMP + Feruloyl-CoA  (cytosol)
   Genes: EGBHEG_01720

chlorogenic acid biosynthesis II
1. Ferulate:CoA ligase (AMP-forming), EC 6.2.1.34
   ATP + CoA + Ferulate -> PPi + H+ + AMP + Feruloyl-CoA  (cytosol)
   Genes: EGBHEG_01720

phaselate biosynthesis
1. Ferulate:CoA ligase (AMP-forming), EC 6.2.1.34
   ATP + CoA + Ferulate -> PPi + H+ + AMP + Feruloyl-CoA  (cytosol)
   Genes: EGBHEG_01720

ferulate degradation
1. Ferulate:CoA ligase (AMP-forming), EC 6.2.1.34
   ATP + CoA + Ferulate -> PPi + H+ + AMP + Feruloyl-CoA  (cytosol)
   Genes: EGBHEG_01720

caffeoylglucarate biosynthesis
1. Ferulate:CoA ligase (AMP-forming), EC 6.2.1.34
   ATP + CoA + Ferulate -> PPi + H+ + AMP + Feruloyl-CoA  (cytosol)
   Genes: EGBHEG_01720

umbelliferone biosynthesis
1. Ferulate:CoA ligase (AMP-forming), EC 6.2.1.34
   ATP + CoA + Ferulate -> PPi + H+ + AMP + Feruloyl-CoA  (cytosol)
   Genes: EGBHEG_01720

naringenin biosynthesis (engineered)
1. Ferulate:CoA ligase (AMP-forming), EC 6.2.1.34
   ATP + CoA + Ferulate -> PPi + H+ + AMP + Feruloyl-CoA  (cytosol)
   Genes: EGBHEG_01720

hydroxycinnamate sugar acid ester biosynthesis
1. Ferulate:CoA ligase (AMP-forming), EC 6.2.1.34
   ATP + CoA + Ferulate -> PPi + H+ + AMP + Feruloyl-CoA  (cytosol)
   Genes: EGBHEG_01720

Amaryllidacea alkaloids biosynthesis
1. Ferulate:CoA ligase (AMP-forming), EC 6.2.1.34
   ATP + CoA + Ferulate -> PPi + H+ + AMP + Feruloyl-CoA  (cytosol)
   Genes: EGBHEG_01720

flavonoid di-C-glucosylation
1. Ferulate:CoA ligase (AMP-forming), EC 6.2.1.34
   ATP + CoA + Ferulate -> PPi + H+ + AMP + Feruloyl-CoA  (cytosol)
   Genes: EGBHEG_01720

cyclohexanol degradation
1. cyclohexanol:NAD+ oxidoreductase, EC 1.1.1.245
   H+ + NADH + Cyclohexanone <-> NAD + Hexalin  (cytosol)
   Genes: EGBHEG_18890
2. 6-Oxohexanoate:NADP oxidoreductase, EC 1.2.1.4
   H2O + NADP + 6-Oxohexanoate <-> 2 H+ + NADPH + Adipate  (cytosol)
   Genes: EGBHEG_04120 or EGBHEG_26430 or EGBHEG_26450

methylglyoxal degradation II
1. (S)-Lactaldehyde:NADP+ oxidoreductase, EC 1.1.1.283
   H+ + NADPH + 2-Oxopropanal -> NADP + L-Lactaldehyde  (cytosol)
   Genes: EGBHEG_13255 or EGBHEG_14870

fucose degradation
1. ATP:L-fuculose 1-phosphotransferase, EC 2.7.1.51
   ATP + L-Fuculose -> H+ + ADP + L-Fuculose1-phosphate  (cytosol)
   Genes: EGBHEG_09060
2. L-Fuculose-1-phosphate lactaldehyde-lyase, EC 4.1.2.17
   L-Fuculose1-phosphate <-> Glycerone-phosphate + L-Lactaldehyde  (cytosol)
   Genes: EGBHEG_16225

L-lysine degradation III
1. 5-Aminopentanoate:2-oxoglutarate aminotransferase, EC 2.6.1.48
   2-Oxoglutarate + 5-Aminopentanoate <-> L-Glutamate + 5-Oxopentanoate  (cytosol)
   Genes: EGBHEG_00955 or EGBHEG_08760 or EGBHEG_09505
2. glutarate-semialdehyde:NAD+ oxidoreductase, EC 1.2.1.20
   H2O + NAD + 5-Oxopentanoate <-> 2 H+ + NADH + Glutarate  (cytosol)
   Genes: EGBHEG_04120 or EGBHEG_26430 or EGBHEG_26450

dTDP-D-forosamine biosynthesis
1. dTTP:alpha-D-glucose-1-phosphate thymidylyltransferase, EC 2.7.7.24
   Glucose-1-phosphate + TTP <-> PPi + dTDPglucose  (cytosol)
   Genes: EGBHEG_04220 or EGBHEG_07315
2. dTDPglucose 4,6-hydro-lyase, EC 4.2.1.46
   dTDPglucose -> H2O + dTDP-4-oxo-6-deoxy-D-glucose  (cytosol)
   Genes: EGBHEG_04205 or EGBHEG_07325

dTDP-3-acetamido-alpha-D-fucose biosynthesis
1. dTTP:alpha-D-glucose-1-phosphate thymidylyltransferase, EC 2.7.7.24
   Glucose-1-phosphate + TTP <-> PPi + dTDPglucose  (cytosol)
   Genes: EGBHEG_04220 or EGBHEG_07315
2. dTDPglucose 4,6-hydro-lyase, EC 4.2.1.46
   dTDPglucose -> H2O + dTDP-4-oxo-6-deoxy-D-glucose  (cytosol)
   Genes: EGBHEG_04205 or EGBHEG_07325

dTDP-D-olivose, dTDP-D-oliose and dTDP-D-mycarose biosynthesis
1. dTTP:alpha-D-glucose-1-phosphate thymidylyltransferase, EC 2.7.7.24
   Glucose-1-phosphate + TTP <-> PPi + dTDPglucose  (cytosol)
   Genes: EGBHEG_04220 or EGBHEG_07315
2. dTDPglucose 4,6-hydro-lyase, EC 4.2.1.46
   dTDPglucose -> H2O + dTDP-4-oxo-6-deoxy-D-glucose  (cytosol)
   Genes: EGBHEG_04205 or EGBHEG_07325

dTDP-L-olivose biosynthesis
1. dTTP:alpha-D-glucose-1-phosphate thymidylyltransferase, EC 2.7.7.24
   Glucose-1-phosphate + TTP <-> PPi + dTDPglucose  (cytosol)
   Genes: EGBHEG_04220 or EGBHEG_07315
2. dTDPglucose 4,6-hydro-lyase, EC 4.2.1.46
   dTDPglucose -> H2O + dTDP-4-oxo-6-deoxy-D-glucose  (cytosol)
   Genes: EGBHEG_04205 or EGBHEG_07325

dTDP-L-mycarose biosynthesis
1. dTTP:alpha-D-glucose-1-phosphate thymidylyltransferase, EC 2.7.7.24
   Glucose-1-phosphate + TTP <-> PPi + dTDPglucose  (cytosol)
   Genes: EGBHEG_04220 or EGBHEG_07315
2. dTDPglucose 4,6-hydro-lyase, EC 4.2.1.46
   dTDPglucose -> H2O + dTDP-4-oxo-6-deoxy-D-glucose  (cytosol)
   Genes: EGBHEG_04205 or EGBHEG_07325

dTDP-L-megosamine biosynthesis
1. dTTP:alpha-D-glucose-1-phosphate thymidylyltransferase, EC 2.7.7.24
   Glucose-1-phosphate + TTP <-> PPi + dTDPglucose  (cytosol)
   Genes: EGBHEG_04220 or EGBHEG_07315
2. dTDPglucose 4,6-hydro-lyase, EC 4.2.1.46
   dTDPglucose -> H2O + dTDP-4-oxo-6-deoxy-D-glucose  (cytosol)
   Genes: EGBHEG_04205 or EGBHEG_07325

dTDP-D-beta-fucofuranose biosynthesis
1. dTTP:alpha-D-glucose-1-phosphate thymidylyltransferase, EC 2.7.7.24
   Glucose-1-phosphate + TTP <-> PPi + dTDPglucose  (cytosol)
   Genes: EGBHEG_04220 or EGBHEG_07315
2. dTDPglucose 4,6-hydro-lyase, EC 4.2.1.46
   dTDPglucose -> H2O + dTDP-4-oxo-6-deoxy-D-glucose  (cytosol)
   Genes: EGBHEG_04205 or EGBHEG_07325

dTDP-6-deoxy-alpha-D-allose biosynthesis
1. dTTP:alpha-D-glucose-1-phosphate thymidylyltransferase, EC 2.7.7.24
   Glucose-1-phosphate + TTP <-> PPi + dTDPglucose  (cytosol)
   Genes: EGBHEG_04220 or EGBHEG_07315
2. dTDPglucose 4,6-hydro-lyase, EC 4.2.1.46
   dTDPglucose -> H2O + dTDP-4-oxo-6-deoxy-D-glucose  (cytosol)
   Genes: EGBHEG_04205 or EGBHEG_07325

dTDP-beta-L-4-epi-vancosamine biosynthesis
1. dTTP:alpha-D-glucose-1-phosphate thymidylyltransferase, EC 2.7.7.24
   Glucose-1-phosphate + TTP <-> PPi + dTDPglucose  (cytosol)
   Genes: EGBHEG_04220 or EGBHEG_07315
2. dTDPglucose 4,6-hydro-lyase, EC 4.2.1.46
   dTDPglucose -> H2O + dTDP-4-oxo-6-deoxy-D-glucose  (cytosol)
   Genes: EGBHEG_04205 or EGBHEG_07325

dTDP-beta-L-digitoxose biosynthesis
1. dTTP:alpha-D-glucose-1-phosphate thymidylyltransferase, EC 2.7.7.24
   Glucose-1-phosphate + TTP <-> PPi + dTDPglucose  (cytosol)
   Genes: EGBHEG_04220 or EGBHEG_07315
2. dTDPglucose 4,6-hydro-lyase, EC 4.2.1.46
   dTDPglucose -> H2O + dTDP-4-oxo-6-deoxy-D-glucose  (cytosol)
   Genes: EGBHEG_04205 or EGBHEG_07325

dTDP-D-ravidosamine and dTDP-4-acetyl-D-ravidosamine biosynthesis
1. dTTP:alpha-D-glucose-1-phosphate thymidylyltransferase, EC 2.7.7.24
   Glucose-1-phosphate + TTP <-> PPi + dTDPglucose  (cytosol)
   Genes: EGBHEG_04220 or EGBHEG_07315
2. dTDPglucose 4,6-hydro-lyase, EC 4.2.1.46
   dTDPglucose -> H2O + dTDP-4-oxo-6-deoxy-D-glucose  (cytosol)
   Genes: EGBHEG_04205 or EGBHEG_07325

DIBOA-glucoside biosynthesis
1. (1S,2R)-1-C-(indol-3-yl)glycerol 3-phosphate D-glyceraldehyde-3-phosphate-lyase, EC 4.2.1.20
   Indoleglycerol phosphate <-> indol + Glyceraldehyde3-phosphate  (cytosol)
   Genes: EGBHEG_22315 and EGBHEG_22320

glycerol degradation III
1. Propane-1,3-diol:NAD+ 1-oxidoreductase, EC 1.1.1.1
   H+ + NADH + Propanal <-> NAD + Optal  (cytosol)
   Genes: EGBHEG_00960 or EGBHEG_02120 or EGBHEG_03285 or EGBHEG_09470 or EGBHEG_12345 or EGBHEG_21390 or EGBHEG_22150 or EGBHEG_23635
2. propane-1,3-diol:NAD+ 1-oxidoreductase, EC 1.1.1.202
   NAD + 1,3-Propanediol <-> H+ + NADH + 3-Hydroxypropanal  (cytosol)
   Genes: EGBHEG_00960 or EGBHEG_02120 or EGBHEG_03285 or EGBHEG_09470 or EGBHEG_12345 or EGBHEG_22150 or EGBHEG_23635

quinate degradation II
1. Shikimate:NADP+ 3-oxidoreductase, EC 1.1.1.25
   NADP + Shikimate <-> H+ + NADPH + 3-Dehydroshikimate  (cytosol)
   Genes: EGBHEG_08285
2. 3-Dehydroquinate hydro-lyase, EC 4.2.1.10
   5-Dehydroquinate -> H2O + 3-Dehydroshikimate  (cytosol)
   Genes: EGBHEG_08295

D-xylose degradation VI
1. D-Xylonate hydro-lyase, EC 4.2.1.82
   D-Xylonate -> H2O + 2-Dehydro-3-deoxy-D-xylonate  (cytosol)
   Genes: EGBHEG_10775 or EGBHEG_10935 or EGBHEG_21435

L-arabinose degradation V
1. L-Arabinonate hydro-lyase, EC 4.2.1.25
   L-Arabinonate -> H2O + 2-Dehydro-3-deoxy-L-pentonate  (cytosol)
   Genes: EGBHEG_10775 or EGBHEG_10935 or EGBHEG_21435

phenylethylamine degradation II
1. Phenylacetaldehyde:NAD+ oxidoreductase, EC 1.2.1.5
   H2O + NAD + alpha-Tolualdehyde <-> H+ + NADH + PACT  (cytosol)
   Genes: EGBHEG_04120 or EGBHEG_26430 or EGBHEG_26450

styrene degradation
1. Phenylacetaldehyde:NAD+ oxidoreductase, EC 1.2.1.5
   H2O + NAD + alpha-Tolualdehyde <-> H+ + NADH + PACT  (cytosol)
   Genes: EGBHEG_04120 or EGBHEG_26430 or EGBHEG_26450

phenylethanol degradation
1. Phenylacetaldehyde:NAD+ oxidoreductase, EC 1.2.1.5
   H2O + NAD + alpha-Tolualdehyde <-> H+ + NADH + PACT  (cytosol)
   Genes: EGBHEG_04120 or EGBHEG_26430 or EGBHEG_26450

glycine betaine biosynthesis I (Gram-negative bacteria)
1. p-cumic alcohol:NAD+ oxidoreductase, EC 1.2.1.8
   H2O + NAD + Betaine aldehyde -> 2 H+ + NADH + BET  (cytosol)
   Genes: EGBHEG_04120 or EGBHEG_26430 or EGBHEG_26450
2. p-Cumic alcohol:NADP+ oxidoreductase, EC 1.2.1.8
   H2O + NADP + Betaine aldehyde <-> 2 H+ + NADPH + BET  (cytosol)
   Genes: EGBHEG_04120 or EGBHEG_26430 or EGBHEG_26450

choline degradation I
1. p-cumic alcohol:NAD+ oxidoreductase, EC 1.2.1.8
   H2O + NAD + Betaine aldehyde -> 2 H+ + NADH + BET  (cytosol)
   Genes: EGBHEG_04120 or EGBHEG_26430 or EGBHEG_26450
2. p-Cumic alcohol:NADP+ oxidoreductase, EC 1.2.1.8
   H2O + NADP + Betaine aldehyde <-> 2 H+ + NADPH + BET  (cytosol)
   Genes: EGBHEG_04120 or EGBHEG_26430 or EGBHEG_26450

glycine betaine biosynthesis III (plants)
1. p-cumic alcohol:NAD+ oxidoreductase, EC 1.2.1.8
   H2O + NAD + Betaine aldehyde -> 2 H+ + NADH + BET  (cytosol)
   Genes: EGBHEG_04120 or EGBHEG_26430 or EGBHEG_26450
2. p-Cumic alcohol:NADP+ oxidoreductase, EC 1.2.1.8
   H2O + NADP + Betaine aldehyde <-> 2 H+ + NADPH + BET  (cytosol)
   Genes: EGBHEG_04120 or EGBHEG_26430 or EGBHEG_26450

glycine betaine biosynthesis II (Gram-positive bacteria)
1. p-cumic alcohol:NAD+ oxidoreductase, EC 1.2.1.8
   H2O + NAD + Betaine aldehyde -> 2 H+ + NADH + BET  (cytosol)
   Genes: EGBHEG_04120 or EGBHEG_26430 or EGBHEG_26450
2. p-Cumic alcohol:NADP+ oxidoreductase, EC 1.2.1.8
   H2O + NADP + Betaine aldehyde <-> 2 H+ + NADPH + BET  (cytosol)
   Genes: EGBHEG_04120 or EGBHEG_26430 or EGBHEG_26450

beta-alanine biosynthesis IV
1. p-cumic alcohol:NAD+ oxidoreductase, EC 1.2.1.8
   H2O + NAD + Betaine aldehyde -> 2 H+ + NADH + BET  (cytosol)
   Genes: EGBHEG_04120 or EGBHEG_26430 or EGBHEG_26450
2. p-Cumic alcohol:NADP+ oxidoreductase, EC 1.2.1.8
   H2O + NADP + Betaine aldehyde <-> 2 H+ + NADPH + BET  (cytosol)
   Genes: EGBHEG_04120 or EGBHEG_26430 or EGBHEG_26450

dimethylsulfoniopropanoate biosynthesis I (Wollastonia)
1. p-cumic alcohol:NAD+ oxidoreductase, EC 1.2.1.8
   H2O + NAD + Betaine aldehyde -> 2 H+ + NADH + BET  (cytosol)
   Genes: EGBHEG_04120 or EGBHEG_26430 or EGBHEG_26450
2. p-Cumic alcohol:NADP+ oxidoreductase, EC 1.2.1.8
   H2O + NADP + Betaine aldehyde <-> 2 H+ + NADPH + BET  (cytosol)
   Genes: EGBHEG_04120 or EGBHEG_26430 or EGBHEG_26450

dimethylsulfoniopropanoate biosynthesis II (Spartina)
1. p-cumic alcohol:NAD+ oxidoreductase, EC 1.2.1.8
   H2O + NAD + Betaine aldehyde -> 2 H+ + NADH + BET  (cytosol)
   Genes: EGBHEG_04120 or EGBHEG_26430 or EGBHEG_26450
2. p-Cumic alcohol:NADP+ oxidoreductase, EC 1.2.1.8
   H2O + NADP + Betaine aldehyde <-> 2 H+ + NADPH + BET  (cytosol)
   Genes: EGBHEG_04120 or EGBHEG_26430 or EGBHEG_26450

C20 prostanoid biosynthesis
1. (5Z,13E)-(15S)-9alpha,11alpha,15-trihydroxyprosta-5,13-dienoate:NADP+ 11-oxidoreductase, EC 1.1.1.188
   NADP + PGF2a <-> H+ + NADPH + Prostaglandin D2  (cytosol)
   Genes: EGBHEG_01455 or EGBHEG_13255 or EGBHEG_14870
2. 11-epi-Prostaglandin F2alpha:NADP+ 11-oxidoreductase, EC 1.1.1.188
   NADP + 11-epi-PGF2a <-> H+ + NADPH + Prostaglandin D2  (cytosol)
   Genes: EGBHEG_01455 or EGBHEG_13255 or EGBHEG_14870

catechol degradation to 2-hydroxypentadienoate II
1. 2-Hydroxymuconate semialdehyde:NAD+ 6-oxidoreductase, EC 1.2.1.85
   H2O + NAD + 2-Hydroxymuconic semialdehyde <-> 2 H+ + NADH + 2-Hydroxymuconate  (cytosol)
   Genes: EGBHEG_04120 or EGBHEG_26430 or EGBHEG_26450

protocatechuate degradation III (para-cleavage pathway)
1. 2-Hydroxymuconate semialdehyde:NAD+ 6-oxidoreductase, EC 1.2.1.85
   H2O + NAD + 2-Hydroxymuconic semialdehyde <-> 2 H+ + NADH + 2-Hydroxymuconate  (cytosol)
   Genes: EGBHEG_04120 or EGBHEG_26430 or EGBHEG_26450

4-amino-3-hydroxybenzoate degradation
1. 2-Hydroxymuconate semialdehyde:NAD+ 6-oxidoreductase, EC 1.2.1.85
   H2O + NAD + 2-Hydroxymuconic semialdehyde <-> 2 H+ + NADH + 2-Hydroxymuconate  (cytosol)
   Genes: EGBHEG_04120 or EGBHEG_26430 or EGBHEG_26450

2,3-dihydroxybenzoate degradation
1. 2-Hydroxymuconate semialdehyde:NAD+ 6-oxidoreductase, EC 1.2.1.85
   H2O + NAD + 2-Hydroxymuconic semialdehyde <-> 2 H+ + NADH + 2-Hydroxymuconate  (cytosol)
   Genes: EGBHEG_04120 or EGBHEG_26430 or EGBHEG_26450

calystegine biosynthesis
1. pseudotropine:NADP+ 3-oxidoreductase, EC 1.1.1.206
   NADP + Tropine <-> H+ + NADPH + Tropinone  (cytosol)
   Genes: EGBHEG_13650 or EGBHEG_13680 or EGBHEG_18890
2. pseudotropine:NADP+ 3-oxidoreductase, EC 1.1.1.206
   H+ + NADPH + Tropinone <-> NADP + Pseudotropine  (cytosol)
   Genes: EGBHEG_13650 or EGBHEG_13680 or EGBHEG_18890

L-ascorbate biosynthesis III
1. D-Sorbitol:(acceptor) 1-oxidoreductase, EC 1.1.99.21
   H+ + FAD + Sorbitol -> FADH2 + L-Sorbose  (cytosol)
   Genes: EGBHEG_03160

2-keto-L-gulonate biosynthesis
1. D-Sorbitol:(acceptor) 1-oxidoreductase, EC 1.1.99.21
   H+ + FAD + Sorbitol -> FADH2 + L-Sorbose  (cytosol)
   Genes: EGBHEG_03160

D-galactose degradation II
1. L-Gulono-1,4-lactone lactonohydrolase, EC 3.1.1.17
   H2O + L-Gulonolactone <-> H+ + Gulonate  (cytosol)

naphthalene degradation (aerobic)
1. salicylaldehyde:NAD+ oxidoreductase, EC 1.2.1.65
   H2O + NAD + Salicylaldehyde <-> 2 H+ + NADH + SALC  (cytosol)
   Genes: EGBHEG_04120 or EGBHEG_26430 or EGBHEG_26450

carbaryl degradation
1. salicylaldehyde:NAD+ oxidoreductase, EC 1.2.1.65
   H2O + NAD + Salicylaldehyde <-> 2 H+ + NADH + SALC  (cytosol)
   Genes: EGBHEG_04120 or EGBHEG_26430 or EGBHEG_26450